# Metabolic pathways - Streptomyces griseochromogenes (part 3 of 10)
KEGG pathway sgs01100
Organism: Streptomyces griseochromogenes (Prokaryotes > Bacteria > Actinomycetota > Streptomyces)
The steps and any description are KEGG's general ones. This genome's genes are matched to them by orthology.

[Ornithine biosynthesis, glutamate => ornithine (module M00028, complete in this genome)]
(3) N-Acetyl-L-glutamate 5-phosphate <=> N-Acetyl-L-glutamate 5-semialdehyde. N-Acetyl-L-glutamate 5-semialdehyde + Orthophosphate + NADP+ <=> N-Acetyl-L-glutamate 5-phosphate + NADPH + H+ (R03443, EC 1.2.1.38). Catalysed by N-acetyl-gamma-glutamyl-phosphate reductase: AVL59_34470.
(4) N-Acetyl-L-glutamate 5-semialdehyde <=> N-Acetylornithine. N-Acetylornithine + 2-Oxoglutarate <=> N-Acetyl-L-glutamate 5-semialdehyde + L-Glutamate (R02283, EC 2.6.1.11). Catalysed by acetylornithine/N-succinyldiaminopimelate aminotransferase: AVL59_34455.
(5) N-Acetylornithine <=> L-Ornithine. N-Acetylornithine + H2O <=> Acetate + L-Ornithine (R00669, EC 3.5.1.16). Catalysed by acetylornithine deacetylase: AVL59_03330. Alternatively: N-Acetylornithine + L-Glutamate <=> L-Ornithine + N-Acetyl-L-glutamate (R02282, EC 2.3.1.35). Catalysed by glutamate N-acetyltransferase / amino-acid N-acetyltransferase: AVL59_34465.

[Glyoxylate cycle (module M00012, complete in this genome)]
(1) Acetyl-CoA + Oxaloacetate <=> Citrate. Reaction R00351 (AVL59_10375, AVL59_10380, AVL59_41345, AVL59_44560), as in step 1 of module M00009.
(2) Citrate <=> cis-Aconitate. Reaction R01325 (AVL59_11580, AVL59_12475), as in step 2 of module M00009.
(3) cis-Aconitate <=> Isocitrate. Reaction R01900 (AVL59_11580, AVL59_12475), as in step 2 of module M00009.
(4) Isocitrate <=> Glyoxylate. Isocitrate <=> Succinate + Glyoxylate (R00479, EC 4.1.3.1). Catalysed by isocitrate/methylisocitrate lyase: AVL59_11055.
(5) Acetyl-CoA + Glyoxylate <=> (S)-Malate. (S)-Malate + CoA <=> Acetyl-CoA + H2O + Glyoxylate (R00472, EC 2.3.3.9). Catalysed by malate synthase: AVL59_11050, AVL59_13120.
(6) (S)-Malate <=> Oxaloacetate. Reaction R00342 (AVL59_04875), as in step 10 of module M00009.

[Threonine biosynthesis, aspartate => homoserine => threonine (module M00018, complete in this genome)]
(1) L-Aspartate <=> 4-Phospho-L-aspartate. Reaction R00480 (AVL59_02080), as in step 1 of module M00016.
(2) 4-Phospho-L-aspartate <=> L-Aspartate 4-semialdehyde. Reaction R02291 (AVL59_02085, AVL59_40790), as in step 2 of module M00016.
(3) L-Aspartate 4-semialdehyde <=> L-Homoserine. L-Homoserine + NAD+ <=> L-Aspartate 4-semialdehyde + NADH + H+ (R01773, EC 1.1.1.3). Catalysed by homoserine dehydrogenase: AVL59_07405, AVL59_44995. Alternatively: L-Homoserine + NADP+ <=> L-Aspartate 4-semialdehyde + NADPH + H+ (R01775, EC 1.1.1.3). Catalysed by homoserine dehydrogenase: AVL59_07405, AVL59_44995.
(4) L-Homoserine <=> O-Phospho-L-homoserine. ATP + L-Homoserine <=> ADP + O-Phospho-L-homoserine (R01771, EC 2.7.1.39). Catalysed by homoserine kinase: AVL59_07415.
(5) O-Phospho-L-homoserine <=> L-Threonine. O-Phospho-L-homoserine + H2O <=> L-Threonine + Orthophosphate (R01466, EC 4.2.3.1). Catalysed by threonine synthase: AVL59_07410, AVL59_44935.

[Pyrimidine deoxyribonucleotide biosynthesis, UDP => dTTP (module M00938, complete in this genome)]
(1) UDP <=> dUDP. Reaction R02018 (AVL59_06880, AVL59_10215, AVL59_06875), as in step 7 of module M00053.
(2) dUDP <=> dUTP. Reaction R02331 (AVL59_40500), as in step 8 of module M00053.
(3) dUTP <=> dUMP. dUTP + H2O <=> dUMP + Diphosphate (R02100, EC 3.6.1.23). Catalysed by dUTP diphosphatase: AVL59_10520.
(4) dUMP <=> dTMP. 5,10-Methylenetetrahydrofolate + dUMP + NADPH + H+ <=> Tetrahydrofolate + dTMP + NADP+ (R06613, EC 2.1.1.148). Catalysed by thymidylate synthase (FAD): AVL59_09755.
(5) dTMP <=> dTDP. ATP + dTMP <=> ADP + dTDP (R02094, EC 2.7.4.9). Catalysed by dTMP kinase: AVL59_02475.
(6) dTDP <=> dTTP. ATP + dTDP <=> ADP + dTTP (R02093, EC 2.7.4.6). Catalysed by nucleoside-diphosphate kinase: AVL59_40500.

[Adenine ribonucleotide degradation, AMP => Urate (module M00958, complete in this genome)]
(1) AMP <=> IMP. Reaction R00181. No gene is listed for this step.
(2) IMP <=> Inosine. IMP + H2O <=> Inosine + Orthophosphate (R01126, EC 3.1.3.5). Catalysed by 5'-nucleotidase: AVL59_34705; 5'-nucleotidase: AVL59_41905.
(3) From the substrate of step 1: AMP <=> Adenosine. AMP + H2O <=> Adenosine + Orthophosphate (R00183, EC 3.1.3.5). Catalysed by 5'-nucleotidase: AVL59_34705; 5'-nucleotidase: AVL59_41905.
(4) Adenosine <=> Inosine. Adenosine + H2O <=> Inosine + Ammonia (R01560, EC 3.5.4.4). Catalysed by adenosine deaminase: AVL59_04040, AVL59_05250, AVL59_27515; purine-nucleoside/S-methyl-5'-thioadenosine phosphorylase / adenosine deaminase: AVL59_37400.
(5) Inosine <=> Hypoxanthine. Inosine + Orthophosphate <=> Hypoxanthine + alpha-D-Ribose 1-phosphate (R01863, EC 2.4.2.1). Catalysed by purine-nucleoside phosphorylase: AVL59_05325; purine-nucleoside/S-methyl-5'-thioadenosine phosphorylase / adenosine deaminase: AVL59_37400.
(6) Hypoxanthine <=> Xanthine. Hypoxanthine + NAD+ + H2O <=> Xanthine + NADH + H+ (R01768, EC 1.17.1.4). Catalysed by xanthine dehydrogenase YagR molybdenum-binding subunit: AVL59_19750; xanthine dehydrogenase YagS FAD-binding subunit: AVL59_19745; xanthine dehydrogenase YagT iron-sulfur-binding subunit: AVL59_19740.
(7) Xanthine <=> Urate. Reaction R02103 (AVL59_19750, AVL59_19745, AVL59_19740), as in step 1 of module M00546.

[Menaquinone biosynthesis, futalosine pathway (module M00930, complete in this genome)]
(1) Chorismate <=> 3-[(1-Carboxyvinyl)oxy]benzoate. Chorismate <=> 3-[(1-Carboxyvinyl)oxy]benzoate + H2O (R10666, EC 4.2.1.151). Catalysed by chorismate dehydratase: AVL59_03590, AVL59_21770.
(2) 3-[(1-Carboxyvinyl)oxy]benzoate <=> 6-Amino-6-deoxyfutalosine. S-Adenosyl-L-methionine + 3-[(1-Carboxyvinyl)oxy]benzoate + H2O <=> 6-Amino-6-deoxyfutalosine + L-Methionine + HCO3- (R10667, EC 2.5.1.120). Catalysed by aminodeoxyfutalosine synthase: AVL59_03490.
(3) 6-Amino-6-deoxyfutalosine <=> Futalosine. 6-Amino-6-deoxyfutalosine + H2O <=> Futalosine + Ammonia (R10695, EC 3.5.4.40). Catalysed by aminodeoxyfutalosine deaminase: AVL59_09415.
(4) Futalosine <=> Dehypoxanthine futalosine. Futalosine + H2O <=> Dehypoxanthine futalosine + Hypoxanthine (R08587, EC 3.2.2.26). Catalysed by futalosine hydrolase: AVL59_44750.
(5) Dehypoxanthine futalosine <=> Cyclic dehypoxanthine futalosine. Dehypoxanthine futalosine + S-Adenosyl-L-methionine <=> Cyclic dehypoxanthine futalosine + 5'-Deoxyadenosine + L-Methionine (R08588, EC 1.21.98.1). Catalysed by cyclic dehypoxanthinyl futalosine synthase: AVL59_03615.
(6) Cyclic dehypoxanthine futalosine <=> 1,4-Dihydroxy-6-naphthoate. Cyclic dehypoxanthine futalosine <=> 1,4-Dihydroxy-6-naphthoate + Glycerone (R08589, EC 4.1.99.29). Catalysed by 5,8-dihydroxy-2-naphthoate synthase: AVL59_44755.

[Ornithine-ammonia cycle (module M00978, complete in this genome)]
(1) Ammonia <=> L-Glutamine. ATP + L-Glutamate + Ammonia <=> ADP + Orthophosphate + L-Glutamine (R00253, EC 6.3.1.2). Catalysed by glutamine synthetase: AVL59_13415, AVL59_34650, AVL59_38015, AVL59_38095, AVL59_38230.
(2) L-Glutamine <=> Carbamoyl phosphate. 2 ATP + L-Glutamine + HCO3- + H2O <=> 2 ADP + Orthophosphate + L-Glutamate + Carbamoyl phosphate (R00575, EC 6.3.5.5). Catalysed by carbamoyl-phosphate synthase large subunit: AVL59_33880; carbamoyl-phosphate synthase small subunit: AVL59_33885.
(3) Carbamoyl phosphate <=> L-Citrulline. Carbamoyl phosphate + L-Ornithine <=> Orthophosphate + L-Citrulline (R01398, EC 2.1.3.3). Catalysed by ornithine carbamoyltransferase: AVL59_11195, AVL59_24155.
(4) L-Citrulline <=> N-(L-Arginino)succinate. ATP + L-Citrulline + L-Aspartate <=> AMP + Diphosphate + N-(L-Arginino)succinate (R01954, EC 6.3.4.5). Catalysed by argininosuccinate synthase: AVL59_19795, AVL59_34375.
(5) N-(L-Arginino)succinate <=> L-Arginine. N-(L-Arginino)succinate <=> Fumarate + L-Arginine (R01086, EC 4.3.2.1). Catalysed by argininosuccinate lyase: AVL59_23100, AVL59_34370.
(6) L-Arginine <=> CO2 + Ammonia. L-Arginine + 2 H2O <=> L-Ornithine + CO2 + 2 Ammonia (R13308, EC 3.5.3.27). Catalysed by arginine dihydrolase: AVL59_10980, AVL59_31560.

[Guanine ribonucleotide biosynthesis, IMP => GDP,GTP (module M00050, complete in this genome)]
(1) IMP <=> Xanthosine 5'-phosphate. IMP + NAD+ + H2O <=> Xanthosine 5'-phosphate + NADH + H+ (R01130, EC 1.1.1.205). Catalysed by IMP dehydrogenase: AVL59_04590, AVL59_04595.
(2) Xanthosine 5'-phosphate <=> GMP. ATP + Xanthosine 5'-phosphate + Ammonia <=> AMP + Diphosphate + GMP (R01230, EC 6.3.5.2). Catalysed by GMP synthase (glutamine-hydrolysing): AVL59_04670. Alternatively: ATP + Xanthosine 5'-phosphate + L-Glutamine + H2O <=> AMP + Diphosphate + GMP + L-Glutamate (R01231, EC 6.3.5.2). Catalysed by GMP synthase (glutamine-hydrolysing): AVL59_04670.
(3) GMP <=> GDP. ATP + GMP <=> ADP + GDP (R00332, EC 2.7.4.8). Catalysed by guanylate kinase: AVL59_33860.
(4) GDP <=> GTP. ATP + GDP <=> ADP + GTP (R00330, EC 2.7.4.6). Catalysed by nucleoside-diphosphate kinase: AVL59_40500.

[Pyrimidine ribonucleotide biosynthesis, UMP => UDP/UTP,CDP/CTP (module M00052, complete in this genome)]
(1) UMP <=> UDP. ATP + UMP <=> ADP + UDP (R00158, EC 2.7.4.22). Catalysed by uridylate kinase: AVL59_09190.
(2) UDP <=> UTP. ATP + UDP <=> ADP + UTP (R00156, EC 2.7.4.6). Catalysed by nucleoside-diphosphate kinase: AVL59_40500.
(3) UTP <=> CTP. ATP + UTP + Ammonia <=> ADP + Orthophosphate + CTP (R00571, EC 6.3.4.2). Catalysed by CTP synthase: AVL59_35615. Alternatively: ATP + UTP + L-Glutamine + H2O <=> ADP + Orthophosphate + CTP + L-Glutamate (R00573, EC 6.3.4.2). Catalysed by CTP synthase: AVL59_35615.
(4) CTP <=> CDP. ATP + CDP <=> ADP + CTP (R00570, EC 2.7.4.6). Catalysed by nucleoside-diphosphate kinase: AVL59_40500.

[Ectoine biosynthesis, aspartate => ectoine (module M00033, complete in this genome)]
(1) L-Aspartate <=> 4-Phospho-L-aspartate. Reaction R00480 (AVL59_02080), as in step 1 of module M00016.
(2) 4-Phospho-L-aspartate <=> L-Aspartate 4-semialdehyde. Reaction R02291 (AVL59_02085, AVL59_40790), as in step 2 of module M00016.
(3) L-Aspartate 4-semialdehyde <=> L-2,4-Diaminobutanoate. L-Glutamate + L-Aspartate 4-semialdehyde <=> 2-Oxoglutarate + L-2,4-Diaminobutanoate (R06977, EC 2.6.1.76). Catalysed by diaminobutyrate-2-oxoglutarate transaminase: AVL59_10185, AVL59_31665, AVL59_36155.
(4) L-2,4-Diaminobutanoate <=> N(gamma)-Acetyldiaminobutyrate. L-2,4-Diaminobutanoate + Acetyl-CoA <=> N(gamma)-Acetyldiaminobutyrate + CoA (R06978, EC 2.3.1.178). Catalysed by L-2,4-diaminobutyric acid acetyltransferase: AVL59_36150.
(5) N(gamma)-Acetyldiaminobutyrate <=> Ectoine. N(gamma)-Acetyldiaminobutyrate <=> H2O + Ectoine (R06979, EC 4.2.1.108). Catalysed by L-ectoine synthase: ectC (AVL59_36160).

[NAD biosynthesis, aspartate => quinolinate => NAD (module M00115, complete in this genome)]
(1) L-Aspartate <=> Iminoaspartate. L-Aspartate + Oxygen <=> Iminoaspartate + Hydrogen peroxide (R00481, EC 1.4.3.16). Catalysed by L-aspartate oxidase: AVL59_02885.
(2) Iminoaspartate <=> Quinolinate. Quinolinate + 2 H2O + Orthophosphate <=> Iminoaspartate + Glycerone phosphate (R04292, EC 2.5.1.72). Catalysed by quinolinate synthase: AVL59_37815.
(3) Quinolinate <=> Nicotinate D-ribonucleotide. Nicotinate D-ribonucleotide + Diphosphate + CO2 <=> Quinolinate + 5-Phospho-alpha-D-ribose 1-diphosphate (R03348, EC 2.4.2.19). Catalysed by nicotinate-nucleotide pyrophosphorylase (carboxylating): AVL59_02890.
(4) Nicotinate D-ribonucleotide <=> Deamino-NAD+. ATP + Nicotinate D-ribonucleotide <=> Diphosphate + Deamino-NAD+ (R03005, EC 2.7.7.18). Catalysed by nicotinate-nucleotide adenylyltransferase: AVL59_40220.
(5) Deamino-NAD+ <=> NAD+. ATP + Deamino-NAD+ + L-Glutamine + H2O <=> AMP + Diphosphate + NAD+ + L-Glutamate (R00257, EC 6.3.5.1). Catalysed by NAD+ synthase (glutamine-hydrolysing): AVL59_11890.

[Pantothenate biosynthesis, valine/L-aspartate => pantothenate (module M00119, complete in this genome)]
(1) L-Valine <=> 3-Methyl-2-oxobutanoic acid. Reaction R01214 (AVL59_08670, AVL59_34225), as in step 5 of module M00019.
(2) 3-Methyl-2-oxobutanoic acid <=> 2-Dehydropantoate. 5,10-Methylenetetrahydrofolate + 3-Methyl-2-oxobutanoic acid + H2O <=> Tetrahydrofolate + 2-Dehydropantoate (R01226, EC 2.1.2.11). Catalysed by 3-methyl-2-oxobutanoate hydroxymethyltransferase: AVL59_38305.
(3) 2-Dehydropantoate <=> (R)-Pantoate. (R)-Pantoate + NADP+ <=> 2-Dehydropantoate + NADPH + H+ (R02472, EC 1.1.1.169). Catalysed by 2-dehydropantoate 2-reductase: AVL59_28630, AVL59_38900.
(4) New starting compound: L-Aspartate <=> beta-Alanine. L-Aspartate <=> beta-Alanine + CO2 (R00489, EC 4.1.1.11, 4.1.1.15). Catalysed by aspartate 1-decarboxylase: AVL59_00135, AVL59_15970, AVL59_24255; glutamate decarboxylase: AVL59_02725, AVL59_40415.
(5) (R)-Pantoate + beta-Alanine <=> Pantothenate. ATP + (R)-Pantoate + beta-Alanine <=> AMP + Diphosphate + Pantothenate (R02473, EC 6.3.2.1). Catalysed by pantoate--beta-alanine ligase: AVL59_02880.

[Coenzyme A biosynthesis, pantothenate => CoA (module M00120, complete in this genome)]
(1) Pantothenate <=> D-4'-Phosphopantothenate. ATP + Pantothenate <=> ADP + D-4'-Phosphopantothenate (R03018, EC 2.7.1.33). Catalysed by type I pantothenate kinase: AVL59_04385; type III pantothenate kinase: AVL59_02895.
(2) D-4'-Phosphopantothenate <=> (R)-4'-Phosphopantothenoyl-L-cysteine. CTP + D-4'-Phosphopantothenate + L-Cysteine <=> CMP + Diphosphate + (R)-4'-Phosphopantothenoyl-L-cysteine (R04231, EC 6.3.2.5). Catalysed by phosphopantothenoylcysteine decarboxylase / phosphopantothenate---cysteine ligase: AVL59_33850.
(3) (R)-4'-Phosphopantothenoyl-L-cysteine <=> Pantetheine 4'-phosphate. (R)-4'-Phosphopantothenoyl-L-cysteine <=> Pantetheine 4'-phosphate + CO2 (R03269, EC 4.1.1.36). Catalysed by phosphopantothenoylcysteine decarboxylase / phosphopantothenate---cysteine ligase: AVL59_33850.
(4) Pantetheine 4'-phosphate <=> Dephospho-CoA. ATP + Pantetheine 4'-phosphate <=> Diphosphate + Dephospho-CoA (R03035, EC 2.7.7.3). Catalysed by pantetheine-phosphate adenylyltransferase: AVL59_08965, AVL59_21810, AVL59_22445.
(5) Dephospho-CoA <=> CoA. ATP + Dephospho-CoA <=> ADP + CoA (R00130, EC 2.7.1.24). Catalysed by dephospho-CoA kinase: AVL59_36880.

[Biotin biosynthesis, pimeloyl-ACP/CoA => biotin (module M00123, complete in this genome)]
(1) Pimeloyl-[acyl-carrier protein] <=> 8-Amino-7-oxononanoate. Pimeloyl-[acyl-carrier protein] + L-Alanine <=> 8-Amino-7-oxononanoate + Acyl-carrier protein + CO2 (R10124, EC 2.3.1.47). Catalysed by 8-amino-7-oxononanoate synthase: AVL59_31760.
(2) New starting compound: Pimeloyl-CoA <=> 8-Amino-7-oxononanoate. Pimeloyl-CoA + L-Alanine <=> 8-Amino-7-oxononanoate + CoA + CO2 (R03210, EC 2.3.1.47). Catalysed by 8-amino-7-oxononanoate synthase: AVL59_31760.
(3) 8-Amino-7-oxononanoate <=> 7,8-Diaminononanoate. S-Adenosyl-L-methionine + 8-Amino-7-oxononanoate <=> S-Adenosyl-4-methylthio-2-oxobutanoate + 7,8-Diaminononanoate (R03231, EC 2.6.1.62). Catalysed by adenosylmethionine---8-amino-7-oxononanoate aminotransferase: AVL59_31770.
(4) 7,8-Diaminononanoate <=> Dethiobiotin. ATP + 7,8-Diaminononanoate + CO2 <=> ADP + Orthophosphate + Dethiobiotin (R03182, EC 6.3.3.3). Catalysed by dethiobiotin synthetase: AVL59_31775.
(5) Dethiobiotin <=> Biotin. Dethiobiotin + Sulfur donor + 2 S-Adenosyl-L-methionine + 2 e- + 2 H+ <=> Biotin + 2 L-Methionine + 2 5'-Deoxyadenosine (R01078, EC 2.8.1.6). Catalysed by biotin synthase: AVL59_31765.

[Assimilatory sulfate reduction, sulfate => H2S (module M00176, complete in this genome)]
(1) Sulfate <=> Adenylyl sulfate. ATP + Sulfate <=> Diphosphate + Adenylyl sulfate (R00529, EC 2.7.7.4). Catalysed by sulfate adenylyltransferase subunit 1: AVL59_12180; sulfate adenylyltransferase subunit 2: AVL59_12185.
(2) Adenylyl sulfate <=> 3'-Phosphoadenylyl sulfate. ATP + Adenylyl sulfate <=> ADP + 3'-Phosphoadenylyl sulfate (R00509, EC 2.7.1.25). Catalysed by adenylylsulfate kinase: AVL59_12190.
(3) 3'-Phosphoadenylyl sulfate <=> Sulfite. Thioredoxin + 3'-Phosphoadenylyl sulfate <=> Thioredoxin disulfide + Sulfite + Adenosine 3',5'-bisphosphate (R02021, EC 1.8.4.8). Catalysed by phosphoadenosine phosphosulfate reductase: AVL59_12195.
(4) Sulfite <=> Hydrogen sulfide. Hydrogen sulfide + 3 NADP+ + 3 H2O <=> Sulfite + 3 NADPH + 3 H+ (R00858, EC 1.8.1.2). Catalysed by sulfite reductase (NADPH) flavoprotein alpha-component: AVL59_25640. Alternatively: Hydrogen sulfide + 6 Oxidized ferredoxin + 3 H2O <=> Sulfite + 6 Reduced ferredoxin + 6 H+ (R00859, EC 1.8.7.1). Catalysed by sulfite reductase (ferredoxin): AVL59_12205.

[GABA (gamma-Aminobutyrate) shunt (module M00027, complete in this genome)]
(1) L-Glutamate <=> 4-Aminobutanoate. L-Glutamate <=> 4-Aminobutanoate + CO2 (R00261, EC 4.1.1.15). Catalysed by glutamate decarboxylase: AVL59_02725, AVL59_40415.
(2) 4-Aminobutanoate <=> Succinate semialdehyde. 4-Aminobutanoate + 2-Oxoglutarate <=> Succinate semialdehyde + L-Glutamate (R01648, EC 2.6.1.19). Catalysed by 4-aminobutyrate aminotransferase: AVL59_13605; 4-aminobutyrate aminotransferase / (S)-3-amino-2-methylpropionate transaminase / 5-aminovalerate transaminase: AVL59_09475.
(3) Succinate semialdehyde <=> Succinate. Succinate semialdehyde + NAD+ + H2O <=> Succinate + NADH + H+ (R00713, EC 1.2.1.16). Catalysed by succinate-semialdehyde dehydrogenase / glutarate-semialdehyde dehydrogenase: gabD2 (AVL59_04655), gabD2 (AVL59_31360), AVL59_31490, AVL59_39930. Alternatively: Succinate semialdehyde + NADP+ + H2O <=> Succinate + NADPH + H+ (R00714, EC 1.2.1.16, 1.2.1.79). Catalysed by succinate-semialdehyde dehydrogenase / glutarate-semialdehyde dehydrogenase: gabD2, AVL59_31490, AVL59_39930.

[Adenine ribonucleotide biosynthesis, IMP => ADP,ATP (module M00049, complete in this genome)]
(1) IMP <=> N6-(1,2-Dicarboxyethyl)-AMP. GTP + IMP + L-Aspartate <=> GDP + Orthophosphate + N6-(1,2-Dicarboxyethyl)-AMP (R01135, EC 6.3.4.4). Catalysed by adenylosuccinate synthase: AVL59_01970.
(2) N6-(1,2-Dicarboxyethyl)-AMP <=> AMP. N6-(1,2-Dicarboxyethyl)-AMP <=> Fumarate + AMP (R01083, EC 4.3.2.2). Catalysed by adenylosuccinate lyase: AVL59_31870.
(3) AMP <=> ADP. ATP + AMP <=> 2 ADP (R00127, EC 2.7.4.3). Catalysed by adenylate kinase: AVL59_04315.
(4) ADP <=> ATP. ATP + NDP <=> ADP + Nucleoside triphosphate (R00331, EC 2.7.4.6). Catalysed by nucleoside-diphosphate kinase: AVL59_40500.

[UDP-Glc biosynthesis, Glc => UDP-Glc (module M00549, complete in this genome)]
(1) alpha-D-Glucose <=> alpha-D-Glucose 6-phosphate. Reaction R01786 (AVL59_13210, AVL59_23755, AVL59_29965, AVL59_37640, AVL59_45010), as in step 1 of module M00001. Alternatively: Reaction R02189 (AVL59_06110, AVL59_23445), as in step 1 of module M00001.
(2) alpha-D-Glucose 6-phosphate <=> D-Glucose 1-phosphate. D-Glucose 1-phosphate <=> alpha-D-Glucose 6-phosphate (R00959, EC 5.4.2.2). Catalysed by phosphoglucomutase: AVL59_26605.
(3) D-Glucose 1-phosphate <=> UDP-glucose. UTP + D-Glucose 1-phosphate <=> Diphosphate + UDP-glucose (R00289, EC 2.7.7.9). Catalysed by UTP--glucose-1-phosphate uridylyltransferase: AVL59_32945, AVL59_43775.

[Glycine cleavage system (module M00621, complete in this genome)]
(1) Glycine + Lipoylprotein <=> [Protein]-S8-aminomethyldihydrolipoyllysine + CO2 (R03425, EC 1.4.4.2). Catalysed by glycine cleavage system P protein (glycine dehydrogenase): AVL59_33280.
(2) [Protein]-S8-aminomethyldihydrolipoyllysine + Tetrahydrofolate <=> Dihydrolipoylprotein + 5,10-Methylenetetrahydrofolate + Ammonia (R04125, EC 2.1.2.10). Catalysed by glycine cleavage system T protein (aminomethyltransferase): AVL59_08365.
(3) Dihydrolipoylprotein <=> Lipoylprotein. Dihydrolipoylprotein + NAD+ <=> Lipoylprotein + NADH + H+ (R03815, EC 1.8.1.4). Catalysed by dihydrolipoyl dehydrogenase: AVL59_12000, AVL59_37920.
(4) From the substrate of step 2: Glycine + Tetrahydrofolate <=> Ammonia + 5,10-Methylenetetrahydrofolate. Glycine + Tetrahydrofolate + NAD+ <=> 5,10-Methylenetetrahydrofolate + Ammonia + CO2 + NADH + H+ (R01221, EC 1.4.1.27). Catalysed by glycine cleavage system P protein (glycine dehydrogenase): AVL59_33280; dihydrolipoyl dehydrogenase: AVL59_12000, AVL59_37920; glycine cleavage system T protein (aminomethyltransferase): AVL59_08365; glycine cleavage system H protein: AVL59_08360.

[Galactose degradation, Leloir pathway, galactose => alpha-D-glucose-1P (module M00632, complete in this genome)]
(1) D-Galactose <=> alpha-D-Galactose (R10619, EC 5.1.3.3). Catalysed by aldose 1-epimerase: AVL59_01855, AVL59_39085, AVL59_39180.
(2) alpha-D-Galactose <=> alpha-D-Galactose 1-phosphate. ATP + alpha-D-Galactose <=> ADP + alpha-D-Galactose 1-phosphate (R01092, EC 2.7.1.6). Catalysed by galactokinase: AVL59_43500.
(3) alpha-D-Galactose 1-phosphate + UDP-glucose <=> UDP-alpha-D-galactose + D-Glucose 1-phosphate. UDP-glucose + alpha-D-Galactose 1-phosphate <=> D-Glucose 1-phosphate + UDP-alpha-D-galactose (R00955, EC 2.7.7.12). Catalysed by UDPglucose--hexose-1-phosphate uridylyltransferase: AVL59_43510.
(4) UDP-alpha-D-galactose <=> UDP-glucose. UDP-glucose <=> UDP-alpha-D-galactose (R00291, EC 5.1.3.2). Catalysed by UDP-glucose 4-epimerase: AVL59_00195, AVL59_03145, AVL59_15090, AVL59_28175, AVL59_42675, AVL59_43505.

[Leucine biosynthesis, 2-oxoisovalerate => 2-oxoisocaproate (module M00432, complete in this genome)]
(1) 3-Methyl-2-oxobutanoic acid + Acetyl-CoA <=> alpha-Isopropylmalate. alpha-Isopropylmalate + CoA <=> Acetyl-CoA + 3-Methyl-2-oxobutanoic acid + H2O (R01213, EC 2.3.3.13). Catalysed by 2-isopropylmalate synthase: AVL59_08700, AVL59_39845.
(2) alpha-Isopropylmalate => (2R,3S)-3-Isopropylmalate. alpha-Isopropylmalate <=> 2-Isopropylmaleate + H2O (R03968, EC 4.2.1.33). Catalysed by 3-isopropylmalate/(R)-2-methylmalate dehydratase large subunit: AVL59_08870, AVL59_23665; 3-isopropylmalate/(R)-2-methylmalate dehydratase small subunit: AVL59_08875, AVL59_23670. Then: (2R,3S)-3-Isopropylmalate <=> 2-Isopropylmaleate + H2O (R04001, EC 4.2.1.33). Catalysed by 3-isopropylmalate/(R)-2-methylmalate dehydratase large subunit: AVL59_08870, AVL59_23665; 3-isopropylmalate/(R)-2-methylmalate dehydratase small subunit: AVL59_08875, AVL59_23670.
(3) (2R,3S)-3-Isopropylmalate <=> 4-Methyl-2-oxopentanoate. (2R,3S)-3-Isopropylmalate + NAD+ <=> (2S)-2-Isopropyl-3-oxosuccinate + NADH + H+ (R04426, EC 1.1.1.85). Catalysed by 3-isopropylmalate dehydrogenase: AVL59_08665. Then: 4-Methyl-2-oxopentanoate + CO2 <=> (2S)-2-Isopropyl-3-oxosuccinate (R01652). Non-enzymatic.

[Fatty acid biosynthesis, initiation (module M00082, complete in this genome)]
(1) Acetyl-CoA <=> Malonyl-CoA. ATP + Acetyl-CoA + HCO3- <=> ADP + Orthophosphate + Malonyl-CoA (R00742, EC 6.4.1.2). Catalysed by acetyl-CoA carboxylase biotin carboxyl carrier protein: AVL59_10055; acetyl-CoA/propionyl-CoA/long-chain acyl-CoA carboxylase, biotin carboxylase, biotin carboxyl carrier protein: AVL59_05345; acetyl-CoA/propionyl-CoA carboxylase carboxyl transferase subunit: AVL59_10045.
(2) Malonyl-CoA <=> Malonyl-[acyl-carrier protein]. Malonyl-CoA + Acyl-carrier protein <=> CoA + Malonyl-[acyl-carrier protein] (R01626, EC 2.3.1.39). Catalysed by [acyl-carrier-protein] S-malonyltransferase: AVL59_00745, AVL59_24290, AVL59_39055.
(3) From the substrate of step 1: Acetyl-CoA <=> Acetyl-[acyl-carrier protein]. Reaction R01624. No gene is listed for this step.
(4) Acetyl-[acyl-carrier protein] + Malonyl-[acyl-carrier protein] <=> Acetoacetyl-[acp]. Reaction R04355 (AVL59_00730, AVL59_00735, AVL59_13100, AVL59_24315, AVL59_31380, AVL59_31385, AVL59_39070), as in step 1 of module M00083.
  Alternative to steps 3-4: Acetyl-CoA + Malonyl-[acyl-carrier protein] <=> Acetoacetyl-[acp]. Acetyl-CoA + Malonyl-[acyl-carrier protein] <=> Acetoacetyl-[acp] + CoA + CO2 (R10707, EC 2.3.1.180). Catalysed by 3-oxoacyl-[acyl-carrier-protein] synthase III: AVL59_08300, AVL59_11315, AVL59_13090, AVL59_14345, AVL59_23340, AVL59_28920, AVL59_29690, AVL59_39060, AVL59_46005.

[Lipoic acid biosynthesis, plants and bacteria, octanoyl-ACP => dihydrolipoyl-E2/H (module M00881, complete in this genome)]
(1) Octanoyl-[acp] <=> [Lipoyl-carrier protein E2]-N6-octanoyl-L-lysine. Octanoyl-[acp] + Lipoyl-carrier protein E2 <=> [Lipoyl-carrier protein E2]-N6-octanoyl-L-lysine + Acyl-carrier protein (R12427, EC 2.3.1.181). Catalysed by lipoyl(octanoyl) transferase: AVL59_37990.
(2) [Lipoyl-carrier protein E2]-N6-octanoyl-L-lysine <=> Enzyme N6-(dihydrolipoyl)lysine. [Lipoyl-carrier protein E2]-N6-octanoyl-L-lysine + [Fe-S] cluster scaffold protein carrying a [4Fe-4S]2+ cluster + 2 S-Adenosyl-L-methionine + 2 Reduced [2Fe-2S] ferredoxin + 8 H+ <=> Enzyme N6-(dihydrolipoyl)lysine + [Fe-S] cluster scaffold protein + 2 Hydrogen sulfide + 4 Fe2+ + 2 L-Methionine + 2 5'-Deoxyadenosine + 2 Oxidized [2Fe-2S] ferredoxin (R12423, EC 2.8.1.8). Catalysed by lipoyl synthase: AVL59_37995.
(3) From the substrate of step 1: Octanoyl-[acp] <=> [Glycine cleavage system H]-N6-octanoyl-L-lysine. Octanoyl-[acp] + Glycine cleavage system H <=> [Glycine cleavage system H]-N6-octanoyl-L-lysine + Acyl-carrier protein (R12428, EC 2.3.1.181). Catalysed by lipoyl(octanoyl) transferase: AVL59_37990.
(4) [Glycine cleavage system H]-N6-octanoyl-L-lysine <=> Dihydrolipoylprotein. [Glycine cleavage system H]-N6-octanoyl-L-lysine + [Fe-S] cluster scaffold protein carrying a [4Fe-4S]2+ cluster + 2 S-Adenosyl-L-methionine + 2 Reduced [2Fe-2S] ferredoxin + 8 H+ <=> Dihydrolipoylprotein + [Fe-S] cluster scaffold protein + 2 Hydrogen sulfide + 4 Fe2+ + 2 L-Methionine + 2 5'-Deoxyadenosine + 2 Oxidized [2Fe-2S] ferredoxin (R12424, EC 2.8.1.8). Catalysed by lipoyl synthase: AVL59_37995.

[Proline metabolism (module M00972, complete in this genome)]
(1) L-Ornithine <=> L-Glutamate 5-semialdehyde. L-Ornithine + 2-Oxoglutarate <=> L-Glutamate 5-semialdehyde + L-Glutamate (R00667, EC 2.6.1.13). Catalysed by ornithine--oxo-acid transaminase: AVL59_04970, AVL59_15175, AVL59_31565.
(2) L-Glutamate 5-semialdehyde <=> (S)-1-Pyrroline-5-carboxylate. L-Glutamate 5-semialdehyde <=> (S)-1-Pyrroline-5-carboxylate + H2O (R03314). Non-enzymatic.
(3) (S)-1-Pyrroline-5-carboxylate <=> L-Proline. L-Proline + NAD+ <=> (S)-1-Pyrroline-5-carboxylate + NADH + H+ (R01248, EC 1.5.1.2). Catalysed by pyrroline-5-carboxylate reductase: AVL59_03090. Alternatively: L-Proline + NADP+ <=> (S)-1-Pyrroline-5-carboxylate + NADPH + H+ (R01251, EC 1.5.1.2). Catalysed by pyrroline-5-carboxylate reductase: AVL59_03090.
(4) L-Proline <=> (S)-1-Pyrroline-5-carboxylate. L-Proline + Quinone <=> (S)-1-Pyrroline-5-carboxylate + Hydroquinone (R01253, EC 1.5.5.2). Catalysed by proline dehydrogenase: AVL59_08640.

[Serine biosynthesis, glycerate-3P => serine (module M00020, complete in this genome)]
(1) 3-Phospho-D-glycerate <=> 3-Phosphonooxypyruvate. 3-Phospho-D-glycerate + NAD+ <=> 3-Phosphonooxypyruvate + NADH + H+ (R01513, EC 1.1.1.95). Catalysed by D-3-phosphoglycerate dehydrogenase / 2-oxoglutarate reductase: AVL59_02555, AVL59_08610, AVL59_40700.
(2) 3-Phosphonooxypyruvate <=> O-Phospho-L-serine. O-Phospho-L-serine + 2-Oxoglutarate <=> 3-Phosphonooxypyruvate + L-Glutamate (R04173, EC 2.6.1.52). Catalysed by phosphoserine aminotransferase: AVL59_44655.
(3) O-Phospho-L-serine <=> L-Serine. O-Phospho-L-serine + H2O <=> L-Serine + Orthophosphate (R00582, EC 3.1.3.3). Catalysed by phosphoserine phosphatase: AVL59_35810, AVL59_47055.

[C10-C20 isoprenoid biosynthesis, bacteria (module M00364, complete in this genome)]
(1) Dimethylallyl diphosphate + Isopentenyl diphosphate <=> Geranyl diphosphate. Dimethylallyl diphosphate + Isopentenyl diphosphate <=> Diphosphate + Geranyl diphosphate (R01658, EC 2.5.1.1). Catalysed by geranylgeranyl diphosphate synthase, type I: AVL59_06965, AVL59_15145, AVL59_24910, AVL59_24915, AVL59_27320, AVL59_28705; geranylgeranyl diphosphate synthase, type II: AVL59_46410.
(2) Geranyl diphosphate + Isopentenyl diphosphate <=> trans,trans-Farnesyl diphosphate. Geranyl diphosphate + Isopentenyl diphosphate <=> Diphosphate + trans,trans-Farnesyl diphosphate (R02003, EC 2.5.1.10). Catalysed by geranylgeranyl diphosphate synthase, type I: AVL59_06965, AVL59_15145, AVL59_24910, AVL59_24915, AVL59_27320, AVL59_28705; geranylgeranyl diphosphate synthase, type II: AVL59_46410.
(3) trans,trans-Farnesyl diphosphate + Isopentenyl diphosphate <=> Geranylgeranyl diphosphate. trans,trans-Farnesyl diphosphate + Isopentenyl diphosphate <=> Diphosphate + Geranylgeranyl diphosphate (R02061, EC 2.5.1.29). Catalysed by geranylgeranyl diphosphate synthase, type I: AVL59_06965, AVL59_15145, AVL59_24910, AVL59_24915, AVL59_27320, AVL59_28705; geranylgeranyl diphosphate synthase, type II: AVL59_46410.

[Polyamine biosynthesis, arginine => ornithine => putrescine (module M00134, complete in this genome)]
(1) L-Arginine <=> L-Ornithine. L-Arginine + H2O <=> L-Ornithine + Urea (R00551, EC 3.5.3.1). Catalysed by arginase: AVL59_13980. Alternatively: Reaction R13308 (AVL59_10980, AVL59_31560), as in step 6 of module M00978.
(2) L-Ornithine <=> Putrescine. L-Ornithine <=> Putrescine + CO2 (R00670, EC 4.1.1.17). Catalysed by ornithine decarboxylase: AVL59_11450.

[Proline biosynthesis, glutamate => proline (module M00015, complete in this genome)]
(1) L-Glutamate <=> L-Glutamyl 5-phosphate. ATP + L-Glutamate <=> ADP + L-Glutamyl 5-phosphate (R00239, EC 2.7.2.11). Catalysed by glutamate 5-kinase: AVL59_40250.
(2) L-Glutamyl 5-phosphate <=> L-Glutamate 5-semialdehyde. L-Glutamate 5-semialdehyde + Orthophosphate + NADP+ <=> L-Glutamyl 5-phosphate + NADPH + H+ (R03313, EC 1.2.1.41). Catalysed by glutamate-5-semialdehyde dehydrogenase: AVL59_40240.
(3) L-Glutamate 5-semialdehyde <=> (S)-1-Pyrroline-5-carboxylate. L-Glutamate 5-semialdehyde <=> (S)-1-Pyrroline-5-carboxylate + H2O (R03314). Non-enzymatic.
(4) (S)-1-Pyrroline-5-carboxylate <=> L-Proline. Reaction R01251 (AVL59_03090), as in step 3 of module M00972.

[Propanoyl-CoA metabolism, propanoyl-CoA => succinyl-CoA (module M00741, complete in this genome)]
(1) Propanoyl-CoA <=> (S)-Methylmalonyl-CoA. ATP + Propanoyl-CoA + HCO3- <=> ADP + Orthophosphate + (S)-Methylmalonyl-CoA (R01859, EC 6.4.1.3). Catalysed by acetyl-CoA/propionyl-CoA/long-chain acyl-CoA carboxylase, biotin carboxylase, biotin carboxyl carrier protein: AVL59_05345; acetyl-CoA/propionyl-CoA carboxylase carboxyl transferase subunit: AVL59_10045; propionyl-CoA/long-chain acyl-CoA carboxylase carboxyl transferase subunit: AVL59_05365; acyl-CoA carboxylase epsilon subunit: AVL59_05360.
(2) (S)-Methylmalonyl-CoA <=> (R)-Methylmalonyl-CoA. (R)-Methylmalonyl-CoA <=> (S)-Methylmalonyl-CoA (R02765, EC 5.1.99.1). Catalysed by methylmalonyl-CoA/ethylmalonyl-CoA epimerase: AVL59_07625.
(3) (R)-Methylmalonyl-CoA <=> Succinyl-CoA (R00833, EC 5.4.99.2). Catalysed by methylmalonyl-CoA mutase: AVL59_11090, AVL59_11095; methylmalonyl-CoA mutase, N-terminal domain: AVL59_05115.

[Betaine biosynthesis, choline => betaine (module M00555, complete in this genome)]
(1) Choline <=> Betaine aldehyde. Choline + Acceptor <=> Betaine aldehyde + Reduced acceptor (R01025, EC 1.1.99.1). Catalysed by choline dehydrogenase: AVL59_25785.
(2) Betaine aldehyde <=> Betaine. Betaine aldehyde + NAD+ + H2O <=> Betaine + NADH + 2 H+ (R02565, EC 1.2.1.8). Catalysed by betaine-aldehyde dehydrogenase: AVL59_04905, AVL59_09270, AVL59_09430, AVL59_19595, AVL59_25770. Alternatively: Betaine aldehyde + NADP+ + H2O <=> Betaine + NADPH + 2 H+ (R02566, EC 1.2.1.8). Catalysed by betaine-aldehyde dehydrogenase: AVL59_04905, AVL59_09270, AVL59_09430, AVL59_19595, AVL59_25770.

[Dissimilatory nitrate reduction, nitrate => ammonia (module M00530, complete in this genome)]
(1) Nitrate <=> Nitrite. Nitrite + Acceptor + H2O <=> Nitrate + Reduced acceptor (R00798, EC 1.7.99.-). Catalysed by assimilatory nitrate reductase electron transfer subunit: AVL59_39485; nitrate reductase / nitrite oxidoreductase, alpha subunit: AVL59_14105; nitrate reductase / nitrite oxidoreductase, beta subunit: AVL59_14100; assimilatory nitrate reductase catalytic subunit: AVL59_39435; nitrate reductase gamma subunit: AVL59_14090. Alternatively: Nitrate + Hydroquinone <=> Nitrite + Quinone + H2O (R09497, EC 1.7.5.1). Catalysed by nitrate reductase / nitrite oxidoreductase, alpha subunit: AVL59_14105; nitrate reductase / nitrite oxidoreductase, beta subunit: AVL59_14100; nitrate reductase gamma subunit: AVL59_14090.
(2) Nitrite <=> Ammonia. Ammonia + 3 NAD+ + 2 H2O <=> Nitrite + 3 NADH + 3 H+ (R00787, EC 1.7.1.15). Catalysed by nitrite reductase (NADH) large subunit: AVL59_39490; nitrite reductase (NADH) small subunit: AVL59_39495.
